Nucleotide excision repair - Devosia sp. D6-9
KEGG pathway devd03420
Organism: Devosia sp. D6-9 (Prokaryotes > Bacteria > Alphaproteobacteria > Devosia)
Projected from a reference pathway through KEGG orthologs, so not all of it need apply to this organism.
Only part of this genome's gene assignments is listed here.
Class: Genetic Information Processing > Replication and repair

[Genes]
- ligA (GHV40_07585): DNA ligase (NAD+) [K01972; EC 6.5.1.2]
- polA (GHV40_20860): DNA polymerase I [K02335; EC 2.7.7.7]
- uvrA (GHV40_11245): excinuclease ABC subunit A [K03701]
- uvrB (GHV40_06530): excinuclease ABC subunit B [K03702]
- uvrC (GHV40_06475): excinuclease ABC subunit C [K03703]
- mfd (GHV40_11450): transcription-repair coupling factor (superfamily II helicase) [K03723; EC 5.6.2.4]
